One subsystem of AGORA2 Acinetobacter baumannii AB TG2023, a genome-scale metabolic model of Acinetobacter baumannii AB TG2023, version 2.01: 12 reactions and 11 genes.

1. adenylsuccinate lyase, EC 4.3.2.2
   N6-(1,2-Dicarboxyethyl)-AMP ⇌ AMP + Fumarate  (cytosol)
   Genes: B773_RS0115915
   Rhea 16856; KEGG R01083; MetaNetX MNXR95493

2. adenylosuccinate lyase, EC 4.3.2.2
   (S)-2-[5-Amino-1-(5-phospho-D-ribosyl)imidazole-4-carboxamido]succinate ⇌ 5-Amino-1-(5-Phospho-D-ribosyl)imidazole-4-carboxamide + Fumarate  (cytosol)
   Genes: B773_RS0115915
   MetaNetX MNXR95494

3. Phosphoribosylaminoimidazolecarboxamide Formyltransferase, EC 2.1.2.3
   10-Formyltetrahydrofolate + 5-Amino-1-(5-Phospho-D-ribosyl)imidazole-4-carboxamide ⇌ 5-Formamido-1-(5-phospho-D-ribosyl)imidazole-4-carboxamide + 5,6,7,8-Tetrahydrofolate  (cytosol)
   Genes: 1221276.3.569_12.peg
   Rhea 22195; KEGG R04560; MetaNetX MNXR95639

4. IMP Cyclohydrolase, EC 2.1.2.3, 3.5.4.10
   Water + IMP ⇌ 5-Formamido-1-(5-phospho-D-ribosyl)imidazole-4-carboxamide  (cytosol)
   Genes: 1221276.3.569_12.peg
   Rhea 18448; KEGG R01127; MetaNetX MNXR100783

5. Glutamine Phosphoribosyldiphosphate Amidotransferase, EC 2.4.2.14
   L-glutamine + Water + 5-Phospho-alpha-D-ribose 1-diphosphate → L-glutamate + Diphosphate + 5-Phospho-beta-D-ribosylamine  (cytosol)
   Genes: 1221276.3.1070.peg
   Rhea 14908; KEGG R01072; MetaNetX MNXR100287

6. phosphoribosylglycinamide synthetase, EC 6.3.4.13
   ATP + Glycine + 5-Phospho-beta-D-ribosylamine → ADP + N1-(5-Phospho-D-ribosyl)glycinamide + proton + hydrogenphosphate  (cytosol)
   Genes: 1221276.3.570.peg
   MetaNetX MNXR69784

7. phosphoribosylglycinamide formyltransferase, irreversible, EC 2.1.2.2
   10-Formyltetrahydrofolate + N1-(5-Phospho-D-ribosyl)glycinamide → N2-Formyl-N1-(5-phospho-D-ribosyl)glycinamide + proton + 5,6,7,8-Tetrahydrofolate  (cytosol)
   Genes: 1221276.3.2052_3.peg or 1221276.3.2872_4.peg
   MetaNetX MNXR2551

8. Phosphoribosylformylglycinamidine Synthase, EC 6.3.5.3
   ATP + N2-Formyl-N1-(5-phospho-D-ribosyl)glycinamide + L-glutamine + Water → ADP + 2-(Formamido)-N1-(5-phospho-D-ribosyl)acetamidine + L-glutamate + proton + hydrogenphosphate  (cytosol)
   Genes: 1221276.3.2074_5_6.peg or 1221276.3.2074_5_6.peg
   MetaNetX MNXR103165

9. phosphoribosylaminoimidazole synthase, EC 6.3.3.1
   ATP + 2-(Formamido)-N1-(5-phospho-D-ribosyl)acetamidine → ADP + 5-amino-1-(5-phospho-D-ribosyl)imidazole + 2 proton + hydrogenphosphate  (cytosol)
   Genes: 1221276.3.2053_8.peg
   MetaNetX MNXR103157

10. Phosphoribosylaminoimidazole carboxylase, EC 4.1.1.21
   5-amino-1-(5-phospho-D-ribosyl)imidazole + ATP + Bicarbonate → 5-amino-1-(5-phospho-D-ribosyl)imidazole-4-carboxylate + ADP + proton + hydrogenphosphate  (cytosol)
   Genes: 1221276.3.245_9.peg
   MetaNetX MNXR79878

11. phosphoribosylaminoimidazolesuccinocarboxamide synthase, EC 6.3.2.6
   5-amino-1-(5-phospho-D-ribosyl)imidazole-4-carboxylate + L-aspartate + ATP → (S)-2-[5-Amino-1-(5-phospho-D-ribosyl)imidazole-4-carboxamido]succinate + ADP + proton + hydrogenphosphate  (cytosol)
   Genes: 1221276.3.1894_10.peg
   MetaNetX MNXR103158

12. GAR transformylase-T, EC 2.1.2.-
   ATP + Formate + N1-(5-Phospho-D-ribosyl)glycinamide → ADP + N2-Formyl-N1-(5-phospho-D-ribosyl)glycinamide + proton + hydrogenphosphate  (cytosol)
   Genes: B773_RS0114985
   MetaNetX MNXR2552

Subsystem: Purine synthesis